One subsystem of L_lactis_310 (DriesClose/Validation-PaRMMoSaHN), a genome-scale metabolic model of an organism or community that the file does not name: 23 reactions and 9 genes.

1. 2-phospho-D-glycerate hydro-lyase (phosphoenolpyruvate-forming), EC 4.2.1.11
   2-Phospho-D-glycerate <-> H2O + Phosphoenolpyruvate  (cytosol)
   Genes: MAHDIM_02005 or MAHDIM_03710

2. ATP:pyruvate 2-O-phosphotransferase, EC 2.7.1.40
   H+ + ADP + Phosphoenolpyruvate -> Pyruvate + ATP  (cytosol)
   Genes: MAHDIM_07585

3. GTP:pyruvate 2-O-phosphotransferase, EC 2.7.1.40
   H+ + Phosphoenolpyruvate + GDP -> Pyruvate + GTP  (cytosol)
   Genes: MAHDIM_07585

4. CTP:pyruvate 2-O-phosphotransferase, EC 2.7.1.40
   H+ + Phosphoenolpyruvate + CDP -> Pyruvate + CTP  (cytosol)
   Genes: MAHDIM_07585

5. UTP:pyruvate 2-O-phosphotransferase, EC 2.7.1.40
   H+ + UDP + Phosphoenolpyruvate -> Pyruvate + UTP  (cytosol)
   Genes: MAHDIM_07585

6. ITP:pyruvate 2-O-phosphotransferase, EC 2.7.1.40
   H+ + Phosphoenolpyruvate + IDP -> Pyruvate + ITP  (cytosol)
   Genes: MAHDIM_07585

7. dATP:pyruvate 2-O-phosphotransferase, EC 2.7.1.40
   H+ + Phosphoenolpyruvate + dADP -> Pyruvate + dATP  (cytosol)
   Genes: MAHDIM_07585

8. dGTP:pyruvate 2-O-phosphotransferase, EC 2.7.1.40
   H+ + Phosphoenolpyruvate + dGDP -> Pyruvate + dGTP  (cytosol)
   Genes: MAHDIM_07585

9. NTP:pyruvate O2-phosphotransferase, EC 2.7.1.40
   H+ + Phosphoenolpyruvate + NDP -> Pyruvate + NTP  (cytosol)
   Genes: MAHDIM_07585

10. ATP:D-fructose 1-phosphotransferase, EC 2.7.1.3
   ATP + D-Fructose -> H+ + ADP + D-fructose-1-phosphate  (cytosol)

11. D-Fructose 1-phosphate D-glyceraldehyde-3-phosphate-lyase, EC 4.1.2.13, 4.1.2.7
   D-fructose-1-phosphate <-> Glycerone-phosphate + D-Glyceraldehyde  (cytosol)
   Genes: MAHDIM_11065

12. D-glyceraldehyde-3-phosphate aldose-ketose-isomerase, EC 5.3.1.1
   Glyceraldehyde3-phosphate <-> Glycerone-phosphate  (cytosol)
   Genes: MAHDIM_06465

13. D-fructose-1,6-bisphosphate D-glyceraldehyde-3-phosphate-lyase (glycerone-phosphate-forming), EC 4.1.2.13, 4.1.2.7
   D-fructose-1,6-bisphosphate <-> Glycerone-phosphate + Glyceraldehyde3-phosphate  (cytosol)
   Genes: MAHDIM_11065

14. Sedoheptulose 1,7-bisphosphate D-glyceraldehyde-3-phosphate-lyase, EC 4.1.2.13, 4.1.2.7
   Sedoheptulose 1,7-bisphosphate <-> D-Erythrose4-phosphate + Glycerone-phosphate  (cytosol)
   Genes: MAHDIM_11065

15. beta-D-fructose-1,6-bisphosphate D-glyceraldehyde-3-phosphate-lyase (glycerone-phosphate-forming), EC 4.1.2.13, 4.1.2.7
   1,6-di-O-phosphonato-beta-D-fructofuranose <-> Glycerone-phosphate + Glyceraldehyde3-phosphate  (cytosol)
   Genes: MAHDIM_11065

16. D-Glyceraldehyde-3-phosphate:NAD+ oxidoreductase(phosphorylating), EC 1.2.1.12
   Phosphate + NAD + Glyceraldehyde3-phosphate <-> H+ + NADH + 1,3-Bisphospho-D-glycerate  (cytosol)
   Genes: MAHDIM_03160 or MAHDIM_12715

17. ATP:3-phospho-D-glycerate 1-phosphotransferase, EC 2.7.2.3
   3-Phosphoglycerate + ATP <-> ADP + 1,3-Bisphospho-D-glycerate  (cytosol)
   Genes: MAHDIM_01840

18. ATP:D-glyceraldehyde 3-phosphotransferase, EC 2.7.1.28
   ATP + D-Glyceraldehyde -> H+ + ADP + Glyceraldehyde3-phosphate  (cytosol)

19. 2,3-bisphospho-D-glycerate 2-phosphohydrolase, EC 5.4.2.11, 3.1.3.13
   H2O + DPG -> Phosphate + 2 H+ + 3-Phosphoglycerate  (cytosol)
   Genes: MAHDIM_02330

20. 2-Phospho-D-glycerate 2,3-phosphomutase, EC 5.4.2.11, 3.1.3.13
   2-Phospho-D-glycerate <-> 3-Phosphoglycerate  (cytosol)
   Genes: MAHDIM_02330

21. ATP:sedoheptulose 1-phosphotransferase, EC 2.7.1.3
   ATP + Volemulose -> ADP + Sedoheptulose 1-phosphate  (cytosol)

22. 3-Phospho-D-erythronate hydro-lyase, EC 4.2.1.11
   3-Phospho-D-erythronate <-> H2O + Phosphoenol-4-deoxy-3-tetrulosonate  (cytosol)
   Genes: MAHDIM_02005 or MAHDIM_03710

23. ATP:sedoheptulose 1-phosphotransferase, EC 2.7.1.3
   ATP + beta-D-Sedoheptulose -> ADP + Sedoheptulose 1-phosphate  (cytosol)

Subsystem: PWY-8404